One subsystem of Path2Models BMID000000142845, a genome-scale metabolic model of Marinobacter adhaerens (strain HP15): 9 reactions and 25 genes.
The model assigns no subsystems; reactions are grouped by the KEGG pathway of their KEGG reaction, so a group may be only a fragment of its pathway. Arrows are two-way because the pipeline did not curate directions.

1. (S)-3-Hydroxybutanoyl-CoA hydro-lyase, EC 4.2.1.-, 4.2.1.116, 4.2.1.17, 4.2.1.55
   H2O + crotonoyl-CoA(4-) ⇌ (S)-3-hydroxybutanoyl-CoA(4-)  (intracellular)
   Genes: HP15_1232 or HP15_1512 or HP15_2717 or HP15_4082 or HP15_864

2. (S)-3-Hydroxybutanoyl-CoA:NAD+ oxidoreductase, EC 1.1.1.157, 1.1.1.211, 1.1.1.35
   H(+) + NADH(2-) + acetoacetyl-CoA(4-) ⇌ (S)-3-hydroxybutanoyl-CoA(4-) + NAD(+)  (intracellular)
   Genes: HP15_1232 or HP15_1512 or HP15_3941 or HP15_2693 or HP15_48

3. 2-oxoadipate dehydrogenase complex, EC 1.2.1.52, 1.2.4.2, 1.8.1.4, 2.3.1.61
   CoA + 2-oxoadipate(2-) + NAD(+) ⇌ NADH(2-) + CO(2) + glutaryl-CoA(5-)  (intracellular)
   Genes: HP15_1521

4. Glutaryl-CoA:(acceptor) 2,3-oxidoreductase (decarboxylating), EC 1.3.8.6, 1.3.99.7
   CO(2) + crotonoyl-CoA(4-) + a reduced electron-transfer flavoprotein ⇌ Electron-transferring flavoprotein + glutaryl-CoA(5-)  (intracellular)
   Genes: HP15_3936

5. 2-Amino-3-carboxymuconate semialdehyde carboxy-lyase, EC 4.1.1.45
   2 H(+) + cis,cis-2-amino-3-(3-oxoprop-1-enyl)but-2-enedioate ⇌ CO(2) + 2-aminomuconic 6-semialdehyde  (intracellular)
   Genes: HP15_46

6. 2-Aminomuconate semialdehyde:NAD+ 6-oxidoreductase, EC 1.2.1.32
   H2O + 2-aminomuconic 6-semialdehyde + NAD(+) ⇌ 2 H(+) + NADH(2-) + 2-Aminomuconate  (intracellular)
   Genes: HP15_1111 or HP15_4032

7. Acetyl-CoA:acetyl-CoA C-acetyltransferase, EC 2.3.1.16, 2.3.1.9
   CoA + acetoacetyl-CoA(4-) ⇌ 2 acetyl-CoA(4-)  (intracellular)
   Genes: HP15_1009 or HP15_1233 or HP15_2344 or HP15_2423 or HP15_2996 or HP15_3943 or HP15_5

8. Indole-3-acetamide amidohydrolase, EC 3.5.1.4
   H2O + indole-3-acetamide ⇌ NH4(+) + indole-3-acetate  (intracellular)
   Genes: HP15_1023 or HP15_2343 or HP15_3653 or HP15_3893

9. R02670, EC 1.11.1.21, 1.11.1.6
   2 H(+) + 2 hydrogen peroxide + 2 superoxide + Cinnavalininate ⇌ 2 3-hydroxyanthranilate + 4 dioxygen  (intracellular)
   Genes: HP15_1397

Subsystem: Tryptophan metabolism